One subsystem of bin61.mdl (vicru93/Community-scale-metabolic-modelling-in-AD), a genome-scale metabolic model of an organism or community that the file does not name: 3 reactions and 4 genes.
The model file names no subsystems; reactions are grouped by the subsystem or pathway that their identifiers have in BiGG, VMH, KEGG or MetaCyc, so a group may be only a fragment of its pathway.

1. ATP:D-fructose-6-phosphate 1-phosphotransferase, EC 2.7.1.11
   ATP + D-fructose-6-phosphate -> ADP + H+ + D-fructose-1,6-bisphosphate  (cytosol)
   Genes: bin61.fa_assembly.RAST.CDS.549_mRNA and bin61.fa_assembly.RAST.CDS.549
   Rhea 16112; KEGG R00756; MetaNetX MNXR138694

2. D-fructose-1,6-bisphosphate D-glyceraldehyde-3-phosphate-lyase (glycerone-phosphate-forming), EC 4.1.2.13
   D-fructose-1,6-bisphosphate <-> Glycerone-phosphate + Glyceraldehyde3-phosphate  (cytosol)
   Genes: bin61.fa_assembly.RAST.CDS.902 and bin61.fa_assembly.RAST.CDS.902_mRNA
   Rhea 14732; KEGG R01068; MetaNetX MNXR99459

3. S-(hydroxymethyl)glutathione synthase, EC 4.4.1.22
   GSH + Formaldehyde <-> S-(Hydroxymethyl)glutathione  (cytosol)
   Rhea 22491, 22489; KEGG R06982; MetaNetX MNXR99239

Subsystem: Methane metabolism